One subsystem of AGORA2 Lactobacillus acidophilus NCFM, a genome-scale metabolic model of Lactobacillus acidophilus NCFM, version 2.01: 5 reactions and 5 genes.
Reactions are grouped by the subsystem they have in other AGORA2 strains.

- CoA + H+ + Hydroxymethylglutaryl-CoA <=> Acetoacetyl-CoA + Acetyl-CoA + H2O in the cytoplasm. Hydroxymethylglutaryl CoA synthase (EC 2.3.3.10), encoded by 272621.20.peg.610.
- ATP + (R)-mevalonate => (R)-5-phosphonatomevalonate(3-) + ADP + H+ in the cytoplasm. Mevalonate Kinase (ATP) Cytosol, encoded by 272621.20.peg.1126.
- (R)-5-phosphonatomevalonate(3-) + ATP => (R)-5-Diphosphomevalonate + ADP in the cytoplasm. Phosphomevalonate Kinase, Cytosol, encoded by 272621.20.peg.1128.
- (R)-5-Diphosphomevalonate + ATP => ADP + CO2 + Isopentenyl diphosphate + phosphate in the cytoplasm. Diphosphomevalonate Decarboxylase, Cytosol, encoded by 272621.20.peg.1127.
- Isopentenyl diphosphate <=> Dimethylallyl diphosphate in the cytoplasm. Isopentenyl-Diphosphate D-Isomerase (EC 5.3.3.2), encoded by 272621.20.peg.1129.

Genes: 272621.20.peg.1127, 272621.20.peg.610, 272621.20.peg.1129, 272621.20.peg.1126, 272621.20.peg.1128

Subsystem: Squalene and cholesterol synthesis